# Nitrogen cycle - Sinorhizobium kummerowiae
KEGG pathway skm01310
Organism: Sinorhizobium kummerowiae (Prokaryotes > Bacteria > Alphaproteobacteria > Sinorhizobium)
The steps and any description are KEGG's general ones. This genome's genes are matched to them by orthology.
Class: Pathway map

This map is essentially the same as map00910 Nitrogen metabolism, but an emphasis here is how chemical compounds are transformed as a biogeochemical cycle and how different microorganisms are involved in specific transformation processes represented by KEGG module M numbers. They include: nitrogen fixation of converting atmospheric nitrogen to ammonia by diazotrophs, such as Rhizobium and Klebsiella, nitrification or oxidation of ammonia to nitrite and nitrate by denitrifying bacteria, such as Nitrosospira, denitrification or reduction of nitrate ultimately to molecular nitrogen by denitrifying bacteria, such as Pseudomonas, dissimilatory nitrate reduction from nitrate to ammonia by many bacteria including Enterobacteria, and annamox or anaerobic ammonium oxidation for conversion of nitrite and ammonium ion directly to molecular nitrogen by certain Planctomycetota. In the nitrogen cycle, eukaryotes are involved only in the energy-consuming assimilatory nitrate reduction. More details of organism groups responsible for each transformation step can be viewed from Taxonomy mapping.

Assimilatory nitrate reduction, nitrate => ammonia (module M00531, complete in this genome)
1) Nitrate => Nitrite. Nitrite + Acceptor + H2O <=> Nitrate + Reduced acceptor (R00798, EC 1.7.99.-). Catalysed by assimilatory nitrate reductase catalytic subunit: PZL22_000356; nitrate reductase (cytochrome): napA (PZL22_004895); nitrate reductase (cytochrome), electron transfer subunit: PZL22_004894, PZL22_006059.
2) Nitrite => Ammonia. Ammonia + 3 NAD+ + 2 H2O <=> Nitrite + 3 NADH + 3 H+ (R00787, EC 1.7.1.4). Catalysed by nitrite reductase [NAD(P)H] small subunit: nirD (PZL22_000355); nitrite reductase [NAD(P)H] large subunit: nirB (PZL22_000354). Alternatively: Ammonia + 3 NADP+ + 2 H2O <=> Nitrite + 3 NADPH + 3 H+ (R00789, EC 1.7.1.4). Catalysed by nitrite reductase [NAD(P)H] small subunit: nirD; nitrite reductase [NAD(P)H] large subunit: nirB.

Further reactions
* Nitrogen => Ammonia. 16 ATP + Nitrogen + 8 Reduced ferredoxin + 8 H+ + 16 H2O <=> 16 Orthophosphate + 16 ADP + 8 Oxidized ferredoxin + 2 Ammonia + Hydrogen (R05185, EC 1.18.6.1). Catalysed by nitrogenase molybdenum-iron protein alpha chain: nifD (PZL22_006146); nitrogenase iron protein NifH: nifH (PZL22_006145); nitrogenase molybdenum-iron protein beta chain: nifK (PZL22_006147).
* Nitrate => Nitrite. 2 Ferrocytochrome + Nitrate <=> 2 Ferricytochrome + Nitrite + H2O (R03071, EC 1.9.6.1). Catalysed by nitrate reductase (cytochrome): napA.

Modules complete in this genome
* Assimilatory nitrate reduction, nitrate => ammonia (M00531)
* Nitrogen fixation, nitrogen => ammonia (M00175)
